# Folate biosynthesis - Limosilactobacillus reuteri subsp. reuteri JCM 1112
KEGG pathway lrf00790
Organism: Limosilactobacillus reuteri subsp. reuteri JCM 1112 (Prokaryotes > Bacteria > Bacilli > Limosilactobacillus)
The steps and any description are KEGG's general ones. This genome's genes are matched to them by orthology.
Class: Metabolism > Metabolism of cofactors and vitamins

## Tetrahydrofolate biosynthesis, mediated by ribA and trpF, GTP => THF (module M00840, partly present)
1. GTP => 2,5-Diamino-6-(5-phospho-D-ribosylamino)pyrimidin-4(3H)-one. GTP + 4 H2O <=> Formate + 2,5-Diamino-6-(5-phospho-D-ribosylamino)pyrimidin-4(3H)-one + 2 Orthophosphate (R00425, EC 3.5.4.25). Catalysed by 3,4-dihydroxy 2-butanone 4-phosphate synthase / GTP cyclohydrolase II: LAR_0826.
2. 2,5-Diamino-6-(5-phospho-D-ribosylamino)pyrimidin-4(3H)-one => Dihydroneopterin phosphate. Reaction R11072. No gene is listed for this step.
3. Dihydroneopterin phosphate => 7,8-Dihydroneopterin. Reaction R04621. No gene is listed for this step.
4. 7,8-Dihydroneopterin => 6-(Hydroxymethyl)-7,8-dihydropterin. 7,8-Dihydroneopterin <=> Glycolaldehyde + 6-(Hydroxymethyl)-7,8-dihydropterin (R03504, EC 4.1.2.25). Catalysed by 7,8-dihydroneopterin aldolase/epimerase/oxygenase: LAR_1213.
5. 6-(Hydroxymethyl)-7,8-dihydropterin => 6-Hydroxymethyl-7,8-dihydropterin diphosphate. ATP + 6-(Hydroxymethyl)-7,8-dihydropterin <=> AMP + 6-Hydroxymethyl-7,8-dihydropterin diphosphate (R03503, EC 2.7.6.3). Catalysed by 2-amino-4-hydroxy-6-hydroxymethyldihydropteridine diphosphokinase: LAR_1212.
6. From the product of step 4: 6-(Hydroxymethyl)-7,8-dihydropterin => Dihydropteroate. 6-(Hydroxymethyl)-7,8-dihydropterin + 4-Aminobenzoate <=> Dihydropteroate + H2O (R03066, EC 2.5.1.15). Catalysed by dihydropteroate synthase: LAR_1208.
7. From the product of step 5: 6-Hydroxymethyl-7,8-dihydropterin diphosphate => Dihydropteroate. 6-Hydroxymethyl-7,8-dihydropterin diphosphate + 4-Aminobenzoate <=> Diphosphate + Dihydropteroate (R03067, EC 2.5.1.15). Catalysed by dihydropteroate synthase: LAR_1208.
8. Dihydropteroate => Dihydrofolate. ATP + Dihydropteroate + L-Glutamate <=> ADP + Orthophosphate + Dihydrofolate (R02237, EC 6.3.2.12, 6.3.2.17). Catalysed by dihydrofolate synthase / folylpolyglutamate synthase: LAR_0496, LAR_1210.
9. Dihydrofolate <=> Tetrahydrofolate. Tetrahydrofolate + NAD+ <=> Dihydrofolate + NADH + H+ (R00936, EC 1.5.1.3). Catalysed by dihydrofolate reductase: LAR_0740. Alternatively: Tetrahydrofolate + NADP+ <=> Dihydrofolate + NADPH + H+ (R00939, EC 1.5.1.3). Catalysed by dihydrofolate reductase: LAR_0740.

## Molybdenum cofactor biosynthesis, GTP => molybdenum cofactor (module M00880, partly present)
1. GTP => (8S)-3',8-Cyclo-7,8-dihydroguanosine 5'-triphosphate. Reaction R09394. No gene is listed for this step.
2. (8S)-3',8-Cyclo-7,8-dihydroguanosine 5'-triphosphate => Precursor Z. Reaction R11372. No gene is listed for this step.
3. Precursor Z => Molybdopterin. Precursor Z + 2 Thiocarboxy-[sulfur-carrier protein] <=> Molybdopterin + 2 Sulfur-carrier protein (R09395, EC 2.8.1.12). Catalysed by molybdopterin synthase catalytic subunit: LAR_0953.
4. Molybdopterin => Adenylated molybdopterin. ATP + Molybdopterin <=> Diphosphate + Adenylated molybdopterin (R09726, EC 2.7.7.75). Catalysed by molybdopterin adenylyltransferase: LAR_0941.
5. Adenylated molybdopterin => Molybdoenzyme molybdenum cofactor. Adenylated molybdopterin + Molybdate <=> Molybdoenzyme molybdenum cofactor + AMP + H2O (R09735, EC 2.10.1.1). Catalysed by molybdopterin molybdotransferase: LAR_0942.

## Further reactions
- 7,8-Dihydroneopterin => 7,8-Dihydroxanthopterin. 7,8-Dihydroneopterin + Oxygen <=> 7,8-Dihydroxanthopterin + Formate + Glycolaldehyde (R11037, EC 1.13.11.81). Catalysed by 7,8-dihydroneopterin aldolase/epimerase/oxygenase: LAR_1213.
- 7,8-Dihydroneopterin <=> 7,8-Dihydromonapterin (R11073, EC 5.1.99.8). Catalysed by 7,8-dihydroneopterin aldolase/epimerase/oxygenase: LAR_1213.
- Dihydrofolate <=> Folate. Dihydrofolate + NAD+ <=> Folate + NADH + H+ (R02235, EC 1.5.1.3). Catalysed by dihydrofolate reductase: LAR_0740.
- Folate => Tetrahydrofolate. Tetrahydrofolate + 2 NAD+ <=> Folate + 2 NADH + 2 H+ (R00937, EC 1.5.1.3). Catalysed by dihydrofolate reductase: LAR_0740.
- Tetrahydrofolate <=> THF-L-glutamate. ATP + Tetrahydrofolate + L-Glutamate <=> ADP + Orthophosphate + THF-L-glutamate (R00942, EC 6.3.2.17). Catalysed by dihydrofolate synthase / folylpolyglutamate synthase: LAR_0496, LAR_1210.
- Folate => Tetrahydrofolate. Tetrahydrofolate + 2 NADP+ <=> Folate + 2 NADPH + 2 H+ (R00940, EC 1.5.1.3). Catalysed by dihydrofolate reductase: LAR_0740.
- Dihydrofolate <=> Folate. Dihydrofolate + NADP+ <=> Folate + NADPH + H+ (R02236, EC 1.5.1.3). Catalysed by dihydrofolate reductase: LAR_0740.
- 7,8-Dihydrobiopterin => Tetrahydrobiopterin. Tetrahydrobiopterin + NADP+ <=> 7,8-Dihydrobiopterin + NADPH + H+ (R11765, EC 1.5.1.3). Catalysed by dihydrofolate reductase: LAR_0740.
- Molybdoenzyme molybdenum cofactor => Guanylyl molybdenum cofactor. Molybdoenzyme molybdenum cofactor + GTP <=> Guanylyl molybdenum cofactor + Diphosphate (R11581, EC 2.7.7.77). Catalysed by molybdenum cofactor guanylyltransferase: LAR_0944.
- THF-polyglutamate <=> THF-polyglutamate. ATP + THF-polyglutamate(n) + L-Glutamate <=> ADP + Orthophosphate + THF-polyglutamate(n+1) (R04241, EC 6.3.2.17). Catalysed by dihydrofolate synthase / folylpolyglutamate synthase: LAR_0496, LAR_1210.
